Pentose phosphate pathway in an organism or community that the file does not name
Subsystem of Model Exported from COBRA Toolbox (emilpaulitz/PCM), a genome-scale metabolic model of an organism or community that the file does not name. It holds 10 reactions and 4 genes.

1. 6-Phosphogluconolactonase (6PGL_h), EC 3.1.1.31
   H2O, water + Glucono-delta-lactone-6-phosphate + 0.00244887 prot_G01483 => H+, proton + 6-Phospho-D-gluconate  (chloroplast)
   Genes: ATBay_0_5G31120

2. ATP:D-fructose-6-phosphate 1-phosphotransferase (R00756_EXP_1), EC 2.7.1.11
   Adenosine 5-triphosphate + H+, proton + D-Fructose 6-phosphate + 0.226403 prot_G00560 => Adenosine 5-diphosphate + Fructose 1,6-bisphosphate  (chloroplast)
   Genes: ATBay_0_2G22310

3. ATP:D-fructose-6-phosphate 1-phosphotransferase (R00756_EXP_2), EC 2.7.1.11
   Adenosine 5-triphosphate + H+, proton + D-Fructose 6-phosphate + 0.226838 prot_G01416 => Adenosine 5-diphosphate + Fructose 1,6-bisphosphate  (chloroplast)
   Genes: ATBay_0_5G60220

4. D-Ribose 1,5-phosphomutase (reversible) (R01057_REV), EC 5.4.2.2
   2 H+, proton + D-Ribose 5-phosphate + 0.0474518 prot_Q9SCY0 => alpha-D-Ribose 1-phosphate  (chloroplast)
   Genes: At5g51820

5. D-Ribose 1,5-phosphomutase (R01057), EC 5.4.2.2
   alpha-D-Ribose 1-phosphate + 0.0474518 prot_Q9SCY0 => 2 H+, proton + D-Ribose 5-phosphate  (chloroplast)
   Genes: At5g51820

6. D-glyceraldehyde 3-phosphate:NADP+ oxidoreductase (R01058), EC 1.2.1.9, 1.2.1.90
   H2O, water + NADP+ + Glyceraldehyde 3-phosphate + 0.447825 prot_standard => NADPH + 2 H+, proton + 3-Phosphoglycerate  (chloroplast)
   Note: Imported from aragem model, gpr from Uniprot

7. beta-D-glucose:NAD+ 1-oxoreductase (R01520), EC 1.1.1.47
   beta-D-Glucose + NAD+ + 0.447825 prot_standard => NADH + H+, proton + D-Glucono-1,5-lactone  (chloroplast)
   Note: Evidence and GPR from Uniprot or BRENDA

8. D-glucono-1,5-lactone lactonohydrolase (R01519), EC 3.1.1.17
   H2O, water + D-Glucono-1,5-lactone + 0.447825 prot_standard => D-Gluconic acid  (chloroplast)
   Note: Evidence and GPR from Uniprot or BRENDA

9. ATP:D-gluconate 6-phosphotransferase (R01737), EC 2.7.1.12
   Adenosine 5-triphosphate + D-Gluconic acid + 0.447825 prot_standard => Adenosine 5-diphosphate + 2 H+, proton + 6-Phospho-D-gluconate  (chloroplast)
   Note: Evidence and GPR from Uniprot or BRENDA

10. beta-D-glucose:NADP+ 1-oxoreductase (R01521), EC 1.1.1.47
   NADP+ + beta-D-Glucose + 0.447825 prot_standard => NADPH + H+, proton + D-Glucono-1,5-lactone  (chloroplast)
   Note: Evidence and GPR from Uniprot or BRENDA